Galactose metabolism in Escherichia coli O157 H7 str EC4045
Subsystem of AGORA2 Escherichia coli O157 H7 str EC4045, a genome-scale metabolic model of Escherichia coli O157 H7 str EC4045, version 2.01. It holds 8 reactions and 9 genes.

reaction | equation | compartment | EC | gene rule | PMID
Galactitol-1-phosphate dehydrogenase | Galactitol 1-phosphate + NAD+ <-> H+ + NADH + D-Tagatose 6-phosphate | cytosol | 1.1.1.251 | ECH7EC4045_RS25025 | -
b-galactosidase | H2O + Lactose -> D-Galactose + D-glucose | cytosol | 3.2.1.23 | ECH7EC4045_RS11280 | -
Galactokinase | ATP + D-Galactose -> ADP + D-galactopyranose 1-phosphate + H+ | cytosol | 2.7.1.6 | ECH7EC4045_RS09385 | -
Galactose-1-Phosphate Uridylyltransferase | D-galactopyranose 1-phosphate + H+ + UTP <-> Diphosphate + UDP-D-galactose(2-) | cytosol | 2.7.7.10, 2.7.7.64 | ECH7EC4045_RS09380 | -
UDPglucose 4-Epimerase | UDPglucose <-> UDP-D-galactose(2-) | cytosol | 5.1.3.2 | ECH7EC4045_RS09375 or ECH7EC4045_RS00955 | -
UDPglucose-Hexose-1-Phosphate Uridylyltransferase | D-galactopyranose 1-phosphate + UDPglucose <-> D-Glucose 1-phosphate + UDP-D-galactose(2-) | cytosol | 2.7.7.12 | - | -
UTP-Glucose-1-Phosphate Uridylyltransferase | D-Glucose 1-phosphate + H+ + UTP <-> Diphosphate + UDPglucose | cytosol | 2.7.7.9 | ECH7EC4045_RS05790 or ECH7EC4045_RS00960 | -
Tagatose-bisphosphate aldolase | D-Tagatose 1,6-biphosphate <-> Dihydroxyacetone phosphate + Glyceraldehyde 3-phosphate | cytosol | 4.1.2.40 | ECH7EC4045_RS19405 | -